Lactobacillus salivarius UCC118 (Tjmoutinho/Lactobacillus): D-Alanine metabolism
Organism: Ligilactobacillus salivarius UCC118
3 reactions and 3 genes.
The model file names no subsystems; reactions are grouped by the subsystem or pathway that their identifiers have in BiGG, VMH, KEGG or MetaCyc, so a group may be only a fragment of its pathway.

1. alanine racemase (rxn00283_c), EC 5.1.1.1
   L-Alanine ⇌ D-Alanine  (cytosol)
   Genes: 362948_._14_._peg_._434 or 362948_._14_._peg_._92

2. D-Alanine:2-oxoglutarate aminotransferase (rxn00849_c), EC 2.6.1.21
   2-Oxoglutarate + D-Alanine ⇌ Pyruvate + D-Glutamate  (cytosol)
   Genes: 362948_._14_._peg_._1762

3. D-AlanineD-Alanine ligase (ADP-forming) (rxn00851_c), EC 6.3.2.4
   ATP + 2 D-Alanine → ADP + Phosphate + H+ + Ala-Ala  (cytosol)

Genes: 362948_._14_._peg_._1762, 362948_._14_._peg_._434, 362948_._14_._peg_._92